One subsystem of BiGGr 562_46742, a genome-scale metabolic model of Escherichia coli (genome 562.46742): 7 reactions and 9 genes.
The model file names no subsystems; reactions are grouped by the subsystem or pathway that their identifiers have in BiGG, VMH, KEGG or MetaCyc, so a group may be only a fragment of its pathway.

reaction | equation | compartment | EC | gene rule | PMID
Isocitrate lyase | isocitrate(3-) => glyoxylate + succinate(2-) | cytosol | 4.1.3.1 | JKJIHJFK_05139 | -
malate synthase | acetyl-CoA(4-) + glyoxylate + H2O => coenzyme A(4-) + hydron + (S)-malate(2-) | cytosol | 2.3.3.9 | JKJIHJFK_05140 | -
malic enzyme (NAD) | (S)-malate(2-) + NAD(1-) => CO2 + NADH(2-) + pyruvate | cytosol | 1.1.1.38, 1.1.1.39 | JKJIHJFK_02626 | -
malic enzyme (NADP) | (S)-malate(2-) + NADP(3-) => CO2 + NADPH(4-) + pyruvate | cytosol | 1.1.1.40 | JKJIHJFK_01378 | -
inorganic triphosphatase | H2O + triphosphate(4-) => hydron + phosphate + diphosphate(3-) | cytosol | 3.6.1.25 | JKJIHJFK_01337 or JKJIHJFK_01091 or JKJIHJFK_00760 | -
phosphoenolpyruvate carboxykinase | ATP(4-) + oxaloacetate(2-) => ADP(3-) + CO2 + phosphonatoenolpyruvate | cytosol | 4.1.1.49 | JKJIHJFK_00437 | -
phosphoenolpyruvate carboxylase | CO2 + H2O + phosphonatoenolpyruvate => hydron + oxaloacetate(2-) + phosphate | cytosol | 4.1.1.31 | JKJIHJFK_05200 | -

Genes: JKJIHJFK_00437, JKJIHJFK_02626, JKJIHJFK_05139, JKJIHJFK_05200, JKJIHJFK_05140, JKJIHJFK_01378, JKJIHJFK_01337, JKJIHJFK_01091, JKJIHJFK_00760

Subsystem: Anaplerotic Reactions